Mpul_smetana (saranicolesousa/S4WC): Fructose and mannose metabolism
Organism: an organism or community that the file does not name
11 reactions and 13 genes.
The model file names no subsystems; reactions are grouped by the subsystem or pathway that their identifiers have in BiGG, VMH, KEGG or MetaCyc, so a group may be only a fragment of its pathway.

- dATP(4-) + D-mannose => dADP(3-) + H+ + alpha-D-mannose 6-phosphate(2-) in the cytosol. ATP:D-mannose 6-phosphotransferase (2.7.1.1), encoded by QBM90772.1.
- beta-D-fructofuranose 6-phosphate(2-) <=> alpha-D-mannose 6-phosphate(2-) in the cytosol. D-mannose-6-phosphate aldose-ketose-isomerase (5.3.1.8), encoded by QBM85692.1.
- alpha-D-mannose 6-phosphate(2-) <=> alpha-D-mannose 1-phosphate(2-) in the cytosol. D-mannose 6-phosphate 1.6-phosphomutase (5.4.2.8), encoded by QBM89553.1.
- GTP(4-) + H+ + alpha-D-mannose 1-phosphate(2-) => GDP-alpha-D-mannose(2-) + diphosphate(3-) in the cytosol. GTP:D-mannose-1-phosphate guanylyltransferase (2.7.7.13), encoded by QBM87002.1.
- ATP(4-) + D-mannose => ADP(3-) + H+ + alpha-D-mannose 6-phosphate(2-) in the cytosol. ATP:D-mannose 6-phosphotransferase (2.7.1.1|2.7.1.7), encoded by QBM90772.1.
- ATP(4-) + D-glyceraldehyde => ADP(3-) + D-glyceraldehyde 3-phosphate(2-) + H+ in the cytosol. ATP:D-glyceraldehyde 3-phosphotransferase (2.7.1.28), encoded by QBM86635.1.
- Chitin monomer + H2O => N-acetyl-D-glucosamine in the cytosol. chitinase (3.2.1.14), encoded by QBM89583.1 or QBM86234.1 or QBM89584.1.
- D-fructose + H+ + NADH(2-) => NAD(1-) + D-sorbitol in the cytosol. D-Glucitol:NAD+ 2-oxidoreductase (1.1.1.14|1.1.1.15), encoded by QBM89762.1 or QBM89899.1. Closed in the default model.
- ATP(4-) + D-fructose => ADP(3-) + beta-D-fructofuranose 6-phosphate(2-) + H+ in the cytosol. ATP:D-fructose 6-phosphotransferase (2.7.1.1|2.7.1.4), encoded by QBM90772.1.
- ATP(4-) + beta-D-fructofuranose 6-phosphate(2-) => ADP(3-) + beta-D-fructofuranose 2,6-bisphosphate(4-) + H+ in the cytosol. ATP:D-fructose-6-phosphate 2-phosphotransferase (2.7.1.105), encoded by QBM86629.1.
- beta-D-fructofuranose 2,6-bisphosphate(4-) + H2O => beta-D-fructofuranose 6-phosphate(2-) + phosphate in the cytosol. D-Fructose-2.6-bisphosphate 2-phosphohydrolase (3.1.3.46) (EC 3.1.3.54), encoded by QBM87092.1 or QBM87457.1.